2015_01_13_model (marichards/methanococcus): Streptomycin biosynthesis
Organism: an organism or community that the file does not name
4 reactions and 2 genes.
The model file names no subsystems; reactions are grouped by the subsystem or pathway that their identifiers have in BiGG, VMH, KEGG or MetaCyc, so a group may be only a fragment of its pathway.

1. dTTP:alpha-D-glucose-1-phosphate thymidylyltransferase, EC 2.7.7.24, 2.7.7.33
   TTP + Glucose-1-phosphate -> PPi + dTDPglucose  (cytosol)
   Genes: mmp1076
   KEGG R02328

2. dTDPglucose 4,6-hydro-lyase, EC 4.2.1.46
   dTDPglucose -> H2O + dTDP-4-oxo-6-deoxy-D-glucose  (cytosol)
   Genes: mmp1090
   KEGG R06513

3. dTDP-4-dehydro-6-deoxy-D-glucose 3,5-epimerase, EC 5.1.3.13
   dTDP-4-oxo-6-deoxy-D-glucose -> dTDP-4-oxo-L-rhamnose  (cytosol)
   KEGG R06514

4. dTDP-6-deoxy-L-mannose:NADP+ 4-oxidoreductase, EC 1.1.1.133
   H + NADPH + dTDP-4-oxo-L-rhamnose -> NADP + dTDP-rhamnose  (cytosol)
   KEGG R02777